EMBL GEMs Intestinimonas butyriciproducens AF211: genome-scale metabolic model of Intestinimonas butyriciproducens AF211
Built automatically with CarveMe from the RefSeq genome (Machado et al. 2018, PMID 30192979).

The model has 1268 reactions, 943 metabolites and 606 genes. Metabolites by compartment: cytosol 707, extracellular space 121, periplasm 115.
The model file names no subsystems; reactions are grouped by the subsystem or pathway that their identifiers have in BiGG, VMH, KEGG or MetaCyc, so a group may be only a fragment of its pathway.

Subsystems (reactions, genes):
- Exchange and demand reactions: 123, 0
- Glycerophospholipid metabolism: 112, 13
- Cell Envelope Biosynthesis: 107, 38
- Nucleotide Salvage Pathway: 91, 45
- Alternate Carbon Metabolism: 90, 80
- Transport: 80, 74
- Transport, Inner Membrane: 74, 34
- Cofactor and Prosthetic Group Biosynthesis: 71, 51
- Membrane Lipid Metabolism: 43, 23
- Transport, extracellular: 31, 14
- Transport, Outer Membrane Porin: 26, 0
- Inorganic Ion Transport and Metabolism: 26, 13
- Murein Recycling: 21, 13
- Arginine and proline metabolism: 21, 19
- Purine and Pyrimidine Biosynthesis: 20, 21
- Tyrosine, Tryptophan, and Phenylalanine Metabolism: 20, 25
- Glycolysis / Gluconeogenesis: 18, 22
- Valine, leucine, and isoleucine metabolism: 16, 11
- Methionine Metabolism: 15, 13
- Reactions with no subsystem: 12, 17
- Histidine metabolism: 11, 12
- Threonine and Lysine Metabolism: 11, 16
- Folate Metabolism: 11, 7
- Pyruvate metabolism: 10, 10
- Glycine and Serine Metabolism: 10, 9
- Pentose phosphate pathway: 9, 12
- Alanine and Aspartate Metabolism: 8, 11
- Citric Acid Cycle: 7, 8
- Cysteine Metabolism: 7, 8
- Amino acids and related molecules: 7, 5
- Energy Metabolism: 7, 8
- Murein Biosynthesis: 7, 3
- Central Metabolism: 6, 8
- 4 hydroxyphenylacetate catabolism: 5, 3
- Nucleotides and nucleic acids: 5, 2
- Lipids: 5, 3
- Methylglyoxal Metabolism: 5, 6
- NAD Metabolism: 5, 4
- Butanoate metabolism: 4, 3
- Nitrogen metabolism: 4, 5
- Valine, leucine and isoleucine degradation: 4, 4
- Glutamate metabolism: 4, 5
- Anaplerotic Reactions: 4, 2
- 1 2 Propanediol Catabolism: 3, 3
- Tyrosine metabolism: 3, 2
- Fatty Acid Degradation: 3, 3
- Vitamins and Cofactor Biosynthesis: 3, 3
- Nucleotide Metabolism: 3, 3
- Aromatic Compound degradation: 3, 1
- Oxidative Phosphorylation: 3, 6
- Pyrimidine metabolism: 3, 2
- Pyrimidine catabolism: 3, 1
- Fatty acid activation: 3, 1
- Amino Acid Metabolism: 3, 2
- Glycerolipid metabolism: 2, 3
- Carbohydrates and related molecules: 2, 1
- ATP-driven transport: 2, 8
- Starch and sucrose metabolism: 2, 2
- Photosynthesis: 2, 1
- Putative Transporters: 2, 0
- Nitrite metabolism: 2, 3
- Fructose and mannose metabolism: 2, 1
- Biomass and maintenance functions: 2, 3
- TCA cycle: 2, 3
- Gluconeogenesis: 2, 0
- Fatty Acid Metabolism: 2, 0
- Respiration: 2, 2
- Glycine, serine, alanine, and threonine metabolism: 2, 2
- Benzoate degradation: 1, 2
- Aminosugars metabolism: 1, 1
- Nucleotides: 1, 1
- IMP Biosynthesis: 1, 1
- Purine metabolism: 1, 0
- Alternate Carbon and Nitrogen source, Amines and Polyamines Metabolism: 1, 0
- Cellulose Metabolism: 1, 1
- Other function: 1, 1
- Phenylacetyl-CoA pathway: 1, 3
- Phosphate and sulfur: 1, 0
- Membrane bioenergetics: 1, 1
- Galactose metabolism: 1, 1
- Glycine, serine and threonine metabolism: 1, 2
- One carbon pool by folate: 1, 1
- Mannan Metabolism: 1, 0
- Glyoxylate and dicarboxylate metabolism: 1, 1
- Transport, Outer Membrane: 1, 0
- ICIT transport: 1, 1
- Polyprenyl Metabolism: 1, 1
- Nicotinate and nicotinamide metabolism: 1, 1
- Nitrate Reduction Pathway: 1, 0
- Folate biosynthesis: 1, 0
- Phenylalanine metabolism: 1, 0
- Vitamin B6 metabolism: 1, 1
- Raffinose Metabolism: 1, 1
- Secondary transporters: 1, 1
- Cofactor Metabolism: 1, 1
- Glycogen and sucrose metabolism: 1, 0
- SUCC transport: 1, 1
- SUC transport: 1, 0
- Sulfur metabolism: 1, 0
- Nucleotide interconversion: 1, 0
- Tryptophan metabolism: 1, 3
- Aminosugar metabolism: 1, 1

Biomass reaction Biomass reaction: 0.000215957 10-Formyltetrahydrofolate + 0.497466 L-Alanine + 0.000215957 S-Adenosyl-L-methionine + 0.286451 L-Arginine + 0.233442 L-Asparagine + 0.233442 L-Aspartate + 52.4155 ATP + 0.00504062 Calcium + 0.00504062 Chloride + 0.000557809 Coenzyme A + 9.68419e-05 Co2+ + 0.129292 CTP + 0.000686609 Cu2+ + 0.0886878 L-Cysteine + 0.0253397 DATP + 0.0261638 DCTP + 0.0261638 DGTP + 0.0253397 DTTP + 0.000215957 Flavin adenine dinucleotide oxidized + 0.00650293 Fe2+ + 0.00756142 Fe3+ + 0.254849 L-Glutamine + 0.254849 L-Glutamate + 0.59329 Glycine + 0.208303 GTP + 47.0666 H2O + 0.0917461 L-Histidine + 0.281354 L-Isoleucine + 0.189029 Potassium + 0.436303 L-Leucine + 0.332324 L-Lysine + 0.148832 L-Methionine + 0.00840103 Magnesium + 0.000215957 5,10-Methylenetetrahydrofolate + 0.000669178 Mn2+ + 9.68419e-05 Menaquinol 8 + 0.00177318 Nicotinamide adenine dinucleotide + 0.000432883 Nicotinamide adenine dinucleotide phosphate + 0.179414 L-Phenylalanine + 0.214074 L-Proline + 0.000215957 Pyridoxal 5'-phosphate + 0.000215957 Riboflavin + 0.208977 L-Serine + 0.004201 Sulfate + 0.000215957 5,6,7,8-Tetrahydrofolate + 0.000215957 Thiamine diphosphate + 0.245675 L-Threonine + 0.0550478 L-Tryptophan + 0.133541 L-Tyrosine + 0.0968419 Undecaprenyl-diphospho-N-acetylmuramoyl-(N-acetylglucosamine)-L-ala-D-glu-meso-2,6-diaminopimeloyl-D-ala-D-ala + 0.139553 UTP + 0.409798 L-Valine + 0.000330231 Zinc => 52.2462 ADP + 52.2462 H+ + 52.242 Phosphate + 0.749462 Diphosphate